A KEGG organism pathway
Organism: Actinobacteria bacterium (Prokaryotes > Bacteria > Actinomycetota > unclassified Actinomycetes)
Genes are placed on KEGG's reference pathway by orthology. The organism may not use every step.
Only part of this genome's gene assignments is listed here.

[Reactions]
  trans-Cinnamate => cis-3-(3-Carboxyethenyl)-3,5-cyclohexadiene-1,2-diol. trans-Cinnamate + Oxygen + NADH + H+ <=> cis-3-(3-Carboxyethenyl)-3,5-cyclohexadiene-1,2-diol + NAD+ (R06783, EC 1.14.12.19). Catalysed by 3-phenylpropionate/trans-cinnamate dioxygenase ferredoxin component: IMCC26256_111967.
  2-Oxo-2,3-dihydrofuran-5-acetate => 3-Oxoadipate. 2-Oxo-2,3-dihydrofuran-5-acetate + H2O <=> 3-Oxoadipate (R02991, EC 3.1.1.24). Catalysed by 3-oxoadipate enol-lactonase: IMCC26256_11305.
  2-Carboxy-2,5-dihydro-5-oxofuran-2-acetate => 2-Oxo-2,3-dihydrofuran-5-acetate. 2-Carboxy-2,5-dihydro-5-oxofuran-2-acetate <=> 2-Oxo-2,3-dihydrofuran-5-acetate + CO2 (R03470, EC 4.1.1.44). Catalysed by 4-carboxymuconolactone decarboxylase: IMCC26256_1125.
  epsilon-Caprolactone => 6-Hydroxyhexanoic acid. epsilon-Caprolactone + H2O <=> 6-Hydroxyhexanoic acid (R03751, EC 3.1.1.17). Catalysed by gluconolactonase: IMCC26256_11738.
  Phenylpropanoate => cis-3-(Carboxy-ethyl)-3,5-cyclo-hexadiene-1,2-diol. Phenylpropanoate + Oxygen + NADH + H+ <=> cis-3-(Carboxy-ethyl)-3,5-cyclo-hexadiene-1,2-diol + NAD+ (R06782, EC 1.14.12.19). Catalysed by 3-phenylpropionate/trans-cinnamate dioxygenase ferredoxin component: IMCC26256_111967.
  1-Hydroxymethylnaphthalene => 1-Naphthaldehyde. 1-Hydroxymethylnaphthalene + NAD+ <=> 1-Naphthaldehyde + NADH + H+ (R06917, EC 1.1.1.1). Catalysed by S-(hydroxymethyl)glutathione dehydrogenase / alcohol dehydrogenase: IMCC26256_11642.
  (2-Naphthyl)methanol => 2-Naphthaldehyde. (2-Naphthyl)methanol + NAD+ <=> 2-Naphthaldehyde + NADH + H+ (R06927, EC 1.1.1.1). Catalysed by S-(hydroxymethyl)glutathione dehydrogenase / alcohol dehydrogenase: IMCC26256_11642.

The pathway described above: Degradation of aromatic compounds - Actinobacteria bacterium
KEGG pathway abai01220
Class: Pathway map
